# Metabolic pathways - Alteromonas australica H 17 (part 5 of 8)
KEGG pathway aal01100
Organism: Alteromonas australica H 17 (Prokaryotes > Bacteria > other Gammaproteobacteria > Alteromonas)
Derived from the reference map by orthology, which does not show that the pathway is active here.

ADP-LDmanHep biosynthesis, sedoheptulose-7P => ADP-LDmanHep (module M00064, partly present):
3. D-glycero-beta-D-manno-Heptose 1,7-bisphosphate <=> D-glycero-beta-D-manno-Heptose 1-phosphate. D-glycero-beta-D-manno-Heptose 1,7-bisphosphate + H2O <=> D-glycero-beta-D-manno-Heptose 1-phosphate + Orthophosphate (R05647, EC 3.1.3.82). Catalysed by D-glycero-D-manno-heptose 1,7-bisphosphate phosphatase: EP13_09735.
4. D-glycero-beta-D-manno-Heptose 1-phosphate <=> ADP-D-glycero-beta-D-manno-heptose. ATP + D-glycero-beta-D-manno-Heptose 1-phosphate <=> Diphosphate + ADP-D-glycero-beta-D-manno-heptose (R05644, EC 2.7.7.70). Catalysed by D-beta-D-heptose 7-phosphate kinase / D-beta-D-heptose 1-phosphate adenosyltransferase: EP13_13345.
5. ADP-D-glycero-beta-D-manno-heptose <=> ADP-L-glycero-beta-D-manno-heptose. Reaction R05176. No gene is listed for this step.

Purine degradation, xanthine => urea (module M00546, partly present):
1. Xanthine <=> Urate. Reaction R02103 (EP13_13545, EP13_13540, EP13_07890, EP13_07885, EP13_13535), as in step 7 of module M00958.
2. Urate <=> 5-Hydroxyisourate. Reaction R02106 or R09514. No gene is listed for this step.
3. 5-Hydroxyisourate <=> 5-Hydroxy-2-oxo-4-ureido-2,5-dihydro-1H-imidazole-5-carboxylate. 5-Hydroxyisourate + H2O <=> 5-Hydroxy-2-oxo-4-ureido-2,5-dihydro-1H-imidazole-5-carboxylate (R06601, EC 3.5.2.17). Catalysed by 5-hydroxyisourate hydrolase: EP13_07870.
4. 5-Hydroxy-2-oxo-4-ureido-2,5-dihydro-1H-imidazole-5-carboxylate <=> (S)-Allantoin. 5-Hydroxy-2-oxo-4-ureido-2,5-dihydro-1H-imidazole-5-carboxylate <=> (S)-Allantoin + CO2 (R06604, EC 4.1.1.97). Catalysed by 2-oxo-4-hydroxy-4-carboxy-5-ureidoimidazoline decarboxylase: EP13_07875.
5. (S)-Allantoin <=> Allantoate. (S)-Allantoin + H2O <=> Allantoate (R02425, EC 3.5.2.5). Catalysed by allantoinase: EP13_07900.
6. Allantoate <=> Urea. Reaction R02422. No gene is listed for this step.

Galacturonate degradation, bacteria, galacturonate => pyruvate + glyceraldehyde-3P (module M00631, partly present):
1. D-Galacturonate <=> D-Tagaturonate (R01983, EC 5.3.1.12). Catalysed by glucuronate isomerase: EP13_11640, EP13_14215.
2. D-Tagaturonate <=> D-Altronate. Reaction R02555. No gene is listed for this step.
3. D-Altronate <=> 2-Dehydro-3-deoxy-D-gluconate. D-Altronate <=> 2-Dehydro-3-deoxy-D-gluconate + H2O (R01540, EC 4.2.1.7). Catalysed by altronate hydrolase: EP13_11635.
4. 2-Dehydro-3-deoxy-D-gluconate <=> 2-Dehydro-3-deoxy-6-phospho-D-gluconate. Reaction R01541 (EP13_11650, EP13_15040, EP13_15780), as in step 4 of module M00061.
5. 2-Dehydro-3-deoxy-6-phospho-D-gluconate <=> Pyruvate + D-Glyceraldehyde 3-phosphate. Reaction R05605 (EP13_11485, EP13_15775), as in step 5 of module M00061.

Arginine succinyltransferase pathway, arginine => glutamate (module M00879, partly present):
1. L-Arginine <=> N2-Succinyl-L-arginine. Succinyl-CoA + L-Arginine <=> CoA + N2-Succinyl-L-arginine (R00832, EC 2.3.1.109). Catalysed by arginine N-succinyltransferase: EP13_02180.
2. N2-Succinyl-L-arginine <=> N2-Succinyl-L-ornithine. N2-Succinyl-L-arginine + 2 H2O <=> N2-Succinyl-L-ornithine + CO2 + 2 Ammonia (R04189, EC 3.5.3.23). Catalysed by succinylarginine dihydrolase: EP13_08475.
3. N2-Succinyl-L-ornithine <=> N-Succinyl-L-glutamate 5-semialdehyde. Reaction R04217. No gene is listed for this step.
4. N-Succinyl-L-glutamate 5-semialdehyde <=> N-Succinyl-L-glutamate. N-Succinyl-L-glutamate 5-semialdehyde + NAD+ + H2O <=> N-Succinyl-L-glutamate + NADH + H+ (R05049, EC 1.2.1.71). Catalysed by succinylglutamic semialdehyde dehydrogenase: astD (EP13_02175).
5. N-Succinyl-L-glutamate <=> L-Glutamate. N-Succinyl-L-glutamate + H2O <=> L-Glutamate + Succinate (R00411, EC 3.5.1.96). Catalysed by succinylglutamate desuccinylase: EP13_07775.

Phenylalanine biosynthesis, chorismate => phenylpyruvate => phenylalanine (module M00024, partly present):
1. Chorismate <=> Prephenate (R01715, EC 5.4.99.5). Catalysed by chorismate mutase / prephenate dehydratase: pheA (EP13_06665); chorismate mutase / prephenate dehydrogenase: tyrA (EP13_06660).
2. Prephenate <=> Phenylpyruvate. Prephenate <=> Phenylpyruvate + H2O + CO2 (R01373, EC 4.2.1.51). Catalysed by chorismate mutase / prephenate dehydratase: pheA.
3. Phenylpyruvate <=> L-Phenylalanine. L-Phenylalanine + 2-Oxoglutarate <=> Phenylpyruvate + L-Glutamate (R00694, EC 2.6.1.1, 2.6.1.9). Catalysed by aspartate aminotransferase: EP13_10835; histidinol-phosphate aminotransferase: EP13_11220, EP13_12255, EP13_15855.

GABA (gamma-Aminobutyrate) shunt (module M00027, partly present):
1. L-Glutamate <=> 4-Aminobutanoate. L-Glutamate <=> 4-Aminobutanoate + CO2 (R00261, EC 4.1.1.15). Catalysed by glutamate decarboxylase: EP13_17130.
2. 4-Aminobutanoate <=> Succinate semialdehyde. Reaction R01648 or R10178. No gene is listed for this step.
3. Succinate semialdehyde <=> Succinate. Succinate semialdehyde + NAD+ + H2O <=> Succinate + NADH + H+ (R00713, EC 1.2.1.16). Catalysed by succinate-semialdehyde dehydrogenase / glutarate-semialdehyde dehydrogenase: gabD (EP13_17915), EP13_18640. Alternatively: Succinate semialdehyde + NADP+ + H2O <=> Succinate + NADPH + H+ (R00714, EC 1.2.1.16, 1.2.1.79). Catalysed by succinate-semialdehyde dehydrogenase / glutarate-semialdehyde dehydrogenase: gabD, EP13_18640.

C1-unit interconversion, prokaryotes (module M00140, partly present):
1. Tetrahydrofolate <=> 5,10-Methylenetetrahydrofolate. Reaction R00945 (glyA), as in step 6 of module M00532.
2. 5,10-Methylenetetrahydrofolate <=> 5,10-Methenyltetrahydrofolate. 5,10-Methylenetetrahydrofolate + NADP+ <=> 5,10-Methenyltetrahydrofolate + NADPH (R01220, EC 1.5.1.5). Catalysed by methylenetetrahydrofolate dehydrogenase (NADP+) / methenyltetrahydrofolate cyclohydrolase: EP13_12870.
3. 5,10-Methenyltetrahydrofolate <=> 10-Formyltetrahydrofolate. 5,10-Methenyltetrahydrofolate + H2O <=> 10-Formyltetrahydrofolate + H+ (R01655, EC 3.5.4.9). Catalysed by methylenetetrahydrofolate dehydrogenase (NADP+) / methenyltetrahydrofolate cyclohydrolase: EP13_12870.
4. 10-Formyltetrahydrofolate <=> Tetrahydrofolate. Reaction R00943. No gene is listed for this step.

Isoleucine biosynthesis, pyruvate => 2-oxobutanoate (module M00535, partly present):
1. Pyruvate <=> (R)-2-Methylmalate. Reaction R07399. No gene is listed for this step.
2. (R)-2-Methylmalate <=> 2-Methylmaleate. (R)-2-Methylmalate <=> 2-Methylmaleate + H2O (R03896, EC 4.2.1.35). Catalysed by 3-isopropylmalate/(R)-2-methylmalate dehydratase large subunit: EP13_04470; 3-isopropylmalate/(R)-2-methylmalate dehydratase small subunit: leuD.
3. 2-Methylmaleate <=> D-erythro-3-Methylmalate. 2-Methylmaleate + H2O <=> D-erythro-3-Methylmalate (R03898, EC 4.2.1.35). Catalysed by 3-isopropylmalate/(R)-2-methylmalate dehydratase large subunit: EP13_04470; 3-isopropylmalate/(R)-2-methylmalate dehydratase small subunit: leuD.
4. D-erythro-3-Methylmalate <=> 2-Oxobutanoate. 2-Oxobutanoate + CO2 + NADH + H+ <=> D-erythro-3-Methylmalate + NAD+ (R00994, EC 1.1.1.85). Catalysed by 3-isopropylmalate dehydrogenase: EP13_04475.

Thiamine salvage pathway, HMP/HET => TMP (module M00899, partly present):
1. 5-(2-Hydroxyethyl)-4-methylthiazole <=> 4-Methyl-5-(2-phosphooxyethyl)thiazole. Reaction R04448. No gene is listed for this step.
2. New starting compound: 4-Amino-5-hydroxymethyl-2-methylpyrimidine <=> 4-Amino-2-methyl-5-(phosphooxymethyl)pyrimidine. ATP + 4-Amino-5-hydroxymethyl-2-methylpyrimidine <=> ADP + 4-Amino-2-methyl-5-(phosphooxymethyl)pyrimidine (R03471, EC 2.7.1.49). Catalysed by hydroxymethylpyrimidine kinase / phosphomethylpyrimidine kinase / thiamine-phosphate diphosphorylase: EP13_00535.
3. 4-Amino-2-methyl-5-(phosphooxymethyl)pyrimidine <=> 4-Amino-5-hydroxymethyl-2-methylpyrimidine diphosphate. Reaction R04509 (EP13_00535), as in step 7 of module M00127.
4. 4-Amino-5-hydroxymethyl-2-methylpyrimidine diphosphate + 4-Methyl-5-(2-phosphooxyethyl)thiazole <=> Thiamin monophosphate. 4-Amino-5-hydroxymethyl-2-methylpyrimidine diphosphate + 4-Methyl-5-(2-phosphooxyethyl)thiazole <=> Diphosphate + Thiamin monophosphate (R03223, EC 2.5.1.3). Catalysed by hydroxymethylpyrimidine kinase / phosphomethylpyrimidine kinase / thiamine-phosphate diphosphorylase: EP13_00535.

C10-C20 isoprenoid biosynthesis, bacteria (module M00364, partly present):
1. Dimethylallyl diphosphate + Isopentenyl diphosphate <=> Geranyl diphosphate. Dimethylallyl diphosphate + Isopentenyl diphosphate <=> Diphosphate + Geranyl diphosphate (R01658, EC 2.5.1.1). Catalysed by farnesyl diphosphate synthase: EP13_12520.
2. Geranyl diphosphate + Isopentenyl diphosphate <=> trans,trans-Farnesyl diphosphate. Geranyl diphosphate + Isopentenyl diphosphate <=> Diphosphate + trans,trans-Farnesyl diphosphate (R02003, EC 2.5.1.10). Catalysed by farnesyl diphosphate synthase: EP13_12520.
3. trans,trans-Farnesyl diphosphate + Isopentenyl diphosphate <=> Geranylgeranyl diphosphate. Reaction R02061. No gene is listed for this step.

Methionine degradation (module M00035, partly present):
1. L-Methionine <=> S-Adenosyl-L-methionine. Orthophosphate + Diphosphate + S-Adenosyl-L-methionine <=> ATP + L-Methionine + H2O (R00177, EC 2.5.1.6). Catalysed by S-adenosylmethionine synthetase: EP13_04050.
2. S-Adenosyl-L-methionine <=> S-Adenosyl-L-homocysteine. Reaction R04858. No gene is listed for this step.
3. S-Adenosyl-L-homocysteine <=> L-Homocysteine. S-Adenosyl-L-homocysteine + H2O <=> Adenosine + L-Homocysteine (R00192, EC 3.13.2.1). Catalysed by adenosylhomocysteinase: EP13_15635.
4. L-Serine + L-Homocysteine <=> L-Cystathionine. Reaction R01290. No gene is listed for this step.

Polyamine biosynthesis, arginine => agmatine => putrescine => spermidine (module M00133, partly present):
1. L-Arginine <=> Agmatine. L-Arginine <=> Agmatine + CO2 (R00566, EC 4.1.1.19). Catalysed by arginine decarboxylase: EP13_18235.
2. Agmatine <=> Putrescine. Agmatine + H2O <=> Putrescine + Urea (R01157, EC 3.5.3.11). Catalysed by agmatinase: EP13_00780.
3. New starting compound: S-Adenosyl-L-methionine <=> S-Adenosylmethioninamine. Reaction R00178. No gene is listed for this step.
4. S-Adenosylmethioninamine + Putrescine <=> Spermidine. Reaction R01920. No gene is listed for this step.

Acylglycerol degradation (module M00098, partly present):
1. Triacylglycerol <=> 1,2-Diacyl-sn-glycerol. Triacylglycerol + H2O <=> 1,2-Diacyl-sn-glycerol + Fatty acid (R02250, EC 3.1.1.3). Catalysed by TAG lipase / steryl ester hydrolase / phospholipase A2 / LPA acyltransferase: EP13_12110.
2. 1,2-Diacyl-sn-glycerol <=> 1-Acylglycerol. 1,2-Diacyl-sn-glycerol + H2O <=> 1-Acylglycerol + Fatty acid (R02687, EC 3.1.1.3). Catalysed by TAG lipase / steryl ester hydrolase / phospholipase A2 / LPA acyltransferase: EP13_12110.
3. 1-Acylglycerol <=> Glycerol. Reaction R01351. No gene is listed for this step.

Assimilatory nitrate reduction, nitrate => ammonia (module M00531, partly present):
1. Nitrate <=> Nitrite. Nitrite + Acceptor + H2O <=> Nitrate + Reduced acceptor (R00798, EC 1.7.99.-). Catalysed by assimilatory nitrate reductase catalytic subunit: EP13_03270.
2. Nitrite <=> Ammonia. Ammonia + 3 NAD+ + 2 H2O <=> Nitrite + 3 NADH + 3 H+ (R00787, EC 1.7.1.15). Catalysed by nitrite reductase (NADH) large subunit: EP13_03260; nitrite reductase (NADH) small subunit: EP13_03265.

GDP-DDmanHep biosynthesis, sedoheptulose-7P => GDP-DDmanHep (module M01028, partly present):
1. Sedoheptulose 7-phosphate <=> D-glycero-alpha-D-manno-Heptose 7-phosphate (R09769, EC 5.3.1.28). Catalysed by D-sedoheptulose 7-phosphate isomerase: EP13_14875.
2. D-glycero-alpha-D-manno-Heptose 7-phosphate <=> D-glycero-alpha-D-manno-Heptose 1,7-bisphosphate. Reaction R09770. No gene is listed for this step.
3. D-glycero-alpha-D-manno-Heptose 1,7-bisphosphate <=> D-glycero-alpha-D-manno-Heptose 1-phosphate. D-glycero-alpha-D-manno-Heptose 1,7-bisphosphate + H2O <=> D-glycero-alpha-D-manno-Heptose 1-phosphate + Orthophosphate (R09771, EC 3.1.3.83). Catalysed by D-glycero-D-manno-heptose 1,7-bisphosphate phosphatase: EP13_09735.
4. D-glycero-alpha-D-manno-Heptose 1-phosphate <=> GDP-D-glycero-alpha-D-manno-heptose. Reaction R09772. No gene is listed for this step.

GDP-Man biosynthesis, Man => GDP-Man (module M01015, partly present):
1. D-Mannose <=> D-Mannose 6-phosphate. Reaction R01326. No gene is listed for this step.
2. D-Mannose 6-phosphate <=> D-Mannose 1-phosphate (R01818, EC 5.4.2.8). Catalysed by phosphomannomutase: EP13_09530.
3. D-Mannose 1-phosphate <=> GDP-mannose. GTP + D-Mannose 1-phosphate <=> Diphosphate + GDP-mannose (R00885, EC 2.7.7.13). Catalysed by mannose-1-phosphate guanylyltransferase: cpsB (EP13_16650).

Further reactions:
  3-Hydroxypropionyl-CoA <=> Propenoyl-CoA. 3-Hydroxypropionyl-CoA <=> Propenoyl-CoA + H2O (R03045, EC 4.2.1.17). Catalysed by 3-hydroxyacyl-CoA dehydrogenase / enoyl-CoA hydratase / 3-hydroxybutyryl-CoA epimerase: fadJ; 3-hydroxyacyl-CoA dehydrogenase / enoyl-CoA hydratase / 3-hydroxybutyryl-CoA epimerase / enoyl-CoA isomerase: fadB.
  3-Oxo-OPC8-CoA <=> OPC6-CoA. OPC6-CoA + Acetyl-CoA <=> CoA + 3-Oxo-OPC8-CoA (R07891, EC 2.3.1.16). Catalysed by acetyl-CoA acyltransferase: EP13_08585, fadA, EP13_06490.
  3-Oxo-OPC6-CoA <=> OPC4-CoA. OPC4-CoA + Acetyl-CoA <=> CoA + 3-Oxo-OPC6-CoA (R07895, EC 2.3.1.16). Catalysed by acetyl-CoA acyltransferase: EP13_08585, fadA, EP13_06490.
  3-Oxo-OPC4-CoA <=> (+)-7-Isojasmonic acid CoA. (+)-7-Isojasmonic acid CoA + Acetyl-CoA <=> CoA + 3-Oxo-OPC4-CoA (R07899, EC 2.3.1.16). Catalysed by acetyl-CoA acyltransferase: EP13_08585, fadA, EP13_06490.
  2-Oxoglutarate <=> L-Glutamate. L-Glutamate + NADP+ + H2O <=> 2-Oxoglutarate + Ammonia + NADPH + H+ (R00248, EC 1.4.1.13, 1.4.1.4). Catalysed by glutamate dehydrogenase (NADP+): EP13_09240; glutamate synthase (NADPH) large chain: gltB (EP13_14960); glutamate synthase (NADPH) small chain: EP13_14965.
  5'-Methylthioadenosine <=> 5-Methylthio-D-ribose. 5'-Methylthioadenosine + H2O <=> Adenine + 5-Methylthio-D-ribose (R01401, EC 3.2.2.9). Catalysed by adenosylhomocysteine nucleosidase: EP13_11520, EP13_14980, EP13_18035.
  5'-Methylthioadenosine <=> S-Methyl-5-thio-D-ribose 1-phosphate. 5'-Methylthioadenosine + Orthophosphate <=> Adenine + S-Methyl-5-thio-D-ribose 1-phosphate (R01402, EC 2.4.2.28). Catalysed by purine-nucleoside/S-methyl-5'-thioadenosine phosphorylase / adenosine deaminase: EP13_12450.
  trans-Anhydromevalonate 5-phosphate <=> Isopentenyl phosphate. trans-Anhydromevalonate 5-phosphate <=> Isopentenyl phosphate + CO2 (R12895, EC 4.1.1.126). Catalysed by flavin prenyltransferase: EP13_01050.
  5-Oxopentanoate <=> Glutarate. 5-Oxopentanoate + NAD+ + H2O <=> Glutarate + NADH + H+ (R02401, EC 1.2.1.20). Catalysed by succinate-semialdehyde dehydrogenase / glutarate-semialdehyde dehydrogenase: gabD, EP13_18640.
  L-Lysine <=> D-Lysine (R00460, EC 5.1.1.10). Catalysed by amino-acid racemase: EP13_18780.
  (R)-2-Hydroxyglutarate <=> 2-Oxoglutarate (R13036, EC 1.1.-.-). Catalysed by (R)-2-hydroxyglutarate dehydrogenase: EP13_08990.
  Uridine <=> alpha-D-Ribose 1-phosphate. Uridine + Orthophosphate <=> Uracil + alpha-D-Ribose 1-phosphate (R01876, EC 2.4.2.2). Catalysed by purine/pyrimidine-nucleoside phosphorylase: EP13_05360.
  Demethylmenaquinol <=> Menaquinol. Demethylmenaquinol + S-Adenosyl-L-methionine <=> Menaquinol + S-Adenosyl-L-homocysteine (R09736, EC 2.1.1.163). Catalysed by demethylmenaquinone methyltransferase / 2-methoxy-6-polyprenyl-1,4-benzoquinol methylase: ubiE.
  Cob(II)yrinate a,c diamide <=> Adenosyl cobyrinate a,c diamide. 2 ATP + 2 Cob(II)yrinate a,c diamide + [Reduced NADPH---hemoprotein reductase] <=> 2 Triphosphate + 2 Adenosyl cobyrinate a,c diamide + [Oxidized NADPH---hemoprotein reductase] (R12184, EC 2.5.1.17). Catalysed by cob(I)alamin adenosyltransferase: EP13_08210.
  Adenosyl cobyrinate hexaamide <=> Adenosyl cobinamide. ATP + Adenosyl cobyrinate hexaamide + (R)-1-Aminopropan-2-ol <=> ADP + Orthophosphate + Adenosyl cobinamide (R07302, EC 6.3.1.10). Catalysed by adenosylcobinamide-phosphate synthase: EP13_14985.
  Adenosyl cobyrinate hexaamide <=> Adenosyl cobinamide phosphate. Adenosyl cobyrinate hexaamide + D-1-Aminopropan-2-ol O-phosphate + ATP <=> Adenosyl cobinamide phosphate + ADP + Orthophosphate (R06529, EC 6.3.1.10). Catalysed by adenosylcobinamide-phosphate synthase: EP13_14985.
  5-Carboxy-2-pentenoyl-CoA <=> (3S)-3-Hydroxyadipyl-CoA. 5-Carboxy-2-pentenoyl-CoA + H2O <=> (3S)-3-Hydroxyadipyl-CoA (R06942, EC 4.2.1.17). Catalysed by 3-hydroxyacyl-CoA dehydrogenase / enoyl-CoA hydratase / 3-hydroxybutyryl-CoA epimerase: fadJ; 3-hydroxyacyl-CoA dehydrogenase / enoyl-CoA hydratase / 3-hydroxybutyryl-CoA epimerase / enoyl-CoA isomerase: fadB.
  (3S)-3-Hydroxyadipyl-CoA <=> 3-Oxoadipyl-CoA. (3S)-3-Hydroxyadipyl-CoA + NAD+ <=> 3-Oxoadipyl-CoA + NADH + H+ (R06941, EC 1.1.1.157, 1.1.1.35). Catalysed by 3-hydroxybutyryl-CoA dehydrogenase: EP13_15380; 3-hydroxyacyl-CoA dehydrogenase / enoyl-CoA hydratase / 3-hydroxybutyryl-CoA epimerase: fadJ; 3-hydroxyacyl-CoA dehydrogenase / enoyl-CoA hydratase / 3-hydroxybutyryl-CoA epimerase / enoyl-CoA isomerase: fadB.
  3-Oxoadipyl-CoA <=> Succinyl-CoA. Succinyl-CoA + Acetyl-CoA <=> CoA + 3-Oxoadipyl-CoA (R00829, EC 2.3.1.16). Catalysed by acetyl-CoA acyltransferase: EP13_08585, fadA, EP13_06490.
  Coproporphyrin III <=> Fe-coproporphyrin III. Fe-coproporphyrin III + 2 H+ <=> Coproporphyrin III + Fe2+ (R11329, EC 4.99.1.9). Catalysed by protoporphyrin/coproporphyrin ferrochelatase: hemH.
  Oxaloacetate <=> L-Aspartate. L-Aspartate + 2-Oxoglutarate <=> Oxaloacetate + L-Glutamate (R00355, EC 2.6.1.1). Catalysed by aspartate aminotransferase: EP13_10835.
  Pyruvate <=> L-Alanine. L-Alanine + 2-Oxoglutarate <=> Pyruvate + L-Glutamate (R00258, EC 2.6.1.2). Catalysed by alanine-synthesizing transaminase: EP13_11000.
  Anthraniloyl-CoA <=> 2-Methylquinolin-4-ol. Anthraniloyl-CoA + 2 Malonyl-CoA <=> 2-Methylquinolin-4-ol + 3 CO2 + 3 CoA (R12049, EC 2.3.1.-). Catalysed by acyl carrier protein: EP13_08560.
  Indoleglycerol phosphate <=> Indole. Indoleglycerol phosphate <=> Indole + D-Glyceraldehyde 3-phosphate (R02340, EC 4.2.1.20). Catalysed by tryptophan synthase alpha chain: EP13_07260; tryptophan synthase beta chain: EP13_07265.
  D-4'-Phosphopantothenate <=> (R)-4'-Phosphopantothenoyl-L-cysteine. CTP + D-4'-Phosphopantothenate + L-Cysteine <=> CMP + Diphosphate + (R)-4'-Phosphopantothenoyl-L-cysteine (R04231, EC 6.3.2.5). Catalysed by phosphopantothenoylcysteine decarboxylase / phosphopantothenate---cysteine ligase: EP13_00250.
  (R)-4'-Phosphopantothenoyl-L-cysteine <=> Pantetheine 4'-phosphate. (R)-4'-Phosphopantothenoyl-L-cysteine <=> Pantetheine 4'-phosphate + CO2 (R03269, EC 4.1.1.36). Catalysed by phosphopantothenoylcysteine decarboxylase / phosphopantothenate---cysteine ligase: EP13_00250.
  Pantetheine 4'-phosphate <=> Dephospho-CoA. ATP + Pantetheine 4'-phosphate <=> Diphosphate + Dephospho-CoA (R03035, EC 2.7.7.3). Catalysed by pantetheine-phosphate adenylyltransferase: EP13_00300.
  Acetate <=> Acetyl-CoA. ATP + Acetate + CoA <=> AMP + Diphosphate + Acetyl-CoA (R00235, EC 6.2.1.1). Catalysed by acetyl-CoA synthetase: EP13_16460.
  5,10-Methylenetetrahydrofolate <=> 5-Methyltetrahydrofolate. 5-Methyltetrahydrofolate + NAD+ <=> 5,10-Methylenetetrahydrofolate + NADH + H+ (R07168, EC 1.5.1.54). Catalysed by methylenetetrahydrofolate reductase (NADH): metF (EP13_17005).
  Thiamin monophosphate <=> Thiamine. Thiamin monophosphate + H2O <=> Thiamine + Orthophosphate (R02135, EC 3.1.3.1, 3.1.3.100). Catalysed by alkaline phosphatase: EP13_11900, EP13_11905, EP13_13125; ribosome biogenesis GTPase / thiamine phosphate phosphatase: EP13_02450.
  UDP-N-acetyl-alpha-D-glucosamine <=> UDP-2-acetamido-2,6-dideoxy-beta-L-arabino-hexos-4-ulose. UDP-N-acetyl-alpha-D-glucosamine <=> UDP-2-acetamido-2,6-dideoxy-beta-L-arabino-hexos-4-ulose + H2O (R09697, EC 4.2.1.115). Catalysed by UDP-N-acetylglucosamine 4,6-dehydratase: EP13_05070.
  2-trans,6-trans-Farnesal <=> Farnesoic acid. 2-trans,6-trans-Farnesal + NAD+ + H2O <=> Farnesoic acid + NADH + H+ (R08146, EC 1.2.1.3). Catalysed by aldehyde dehydrogenase (NAD+): EP13_02630, EP13_17940.
  Starch <=> Maltodextrin. Starch + n H2O <=> (n+1) Maltodextrin (R11261, EC 3.2.1.68). Catalysed by isoamylase: EP13_11455.
  L-Threonine <=> 2-Oxobutanoate. L-Threonine <=> 2-Oxobutanoate + Ammonia (R00996, EC 4.3.1.19). Catalysed by threonine dehydratase: EP13_16155, EP13_18880.
  S-Adenosyl-L-homocysteine <=> S-Ribosyl-L-homocysteine. S-Adenosyl-L-homocysteine + H2O <=> S-Ribosyl-L-homocysteine + Adenine (R00194, EC 3.2.2.9). Catalysed by adenosylhomocysteine nucleosidase: EP13_11520, EP13_14980, EP13_18035.
  L-Tryptophan <=> 7-Chloro-L-tryptophan. L-Tryptophan + FADH2 + Cl- + Oxygen + H+ <=> 7-Chloro-L-tryptophan + FAD + 2 H2O (R09570, EC 1.14.19.9). Catalysed by tryptophan 7-halogenase: EP13_01165, EP13_09590, EP13_19055.
  Ammonia <=> L-Glutamine. ATP + L-Glutamate + Ammonia <=> ADP + Orthophosphate + L-Glutamine (R00253, EC 6.3.1.2). Catalysed by glutamine synthetase: glnA (EP13_15260).
  Pseudaminic acid <=> CMP-pseudaminic acid. Pseudaminic acid + CTP <=> CMP-pseudaminic acid + Diphosphate (R09843, EC 2.7.7.81). Catalysed by pseudaminic acid cytidylyltransferase: EP13_05080.
  (2R)-3-Sulfolactate <=> 3-Sulfopyruvate. (2R)-3-Sulfolactate + NAD+ <=> 3-Sulfopyruvate + NADH + H+ (R07136, EC 1.1.1.37). Catalysed by malate dehydrogenase: EP13_16350.
  3-Oxopropanoate <=> Acetyl-CoA. 3-Oxopropanoate + CoA + NAD+ <=> Acetyl-CoA + CO2 + NADH + H+ (R00705, EC 1.2.1.18, 1.2.1.27). Catalysed by malonate-semialdehyde dehydrogenase (acetylating) / methylmalonate-semialdehyde dehydrogenase: EP13_00600, EP13_09710, EP13_14180.
  3-Oxopropanoate <=> Acetyl-CoA. 3-Oxopropanoate + CoA + NADP+ <=> Acetyl-CoA + CO2 + NADPH + H+ (R00706, EC 1.2.1.18). Catalysed by malonate-semialdehyde dehydrogenase (acetylating) / methylmalonate-semialdehyde dehydrogenase: EP13_00600, EP13_09710, EP13_14180.
  Dephospho-CoA <=> CoA. ATP + Dephospho-CoA <=> ADP + CoA (R00130, EC 2.7.1.24). Catalysed by dephospho-CoA kinase: coaE (EP13_14355).
  Reduced FMN <=> FMN. Reduced FMN + NAD+ <=> FMN + NADH + H+ (R05705, EC 1.5.1.41). Catalysed by NAD(P)H-flavin reductase: fre (EP13_16795).
  Acetoacetate <=> (R)-3-Hydroxybutanoate. (R)-3-Hydroxybutanoate + NAD+ <=> Acetoacetate + NADH + H+ (R01361, EC 1.1.1.30). Catalysed by 3-hydroxybutyrate dehydrogenase: EP13_07370.
  Uracil <=> (Z)-3-Ureidoacrylate peracid. Uracil + Reduced FMN + Oxygen <=> (Z)-3-Ureidoacrylate peracid + FMN (R09936, EC 1.14.99.46). Catalysed by pyrimidine oxygenase: EP13_18370.
  (Z)-3-Ureidoacrylate peracid <=> (Z)-3-Peroxyaminoacrylate. (Z)-3-Ureidoacrylate peracid + H2O <=> (Z)-3-Peroxyaminoacrylate + Carbamate (R09947, EC 3.5.1.110). Catalysed by ureidoacrylate peracid hydrolase: EP13_18365.
  L-Serine <=> Pyruvate. L-Serine <=> Pyruvate + Ammonia (R00220, EC 4.3.1.17, 4.3.1.19). Catalysed by L-serine dehydratase: EP13_09895; threonine dehydratase: EP13_16155, EP13_18880.
  3-Aminopropanal <=> beta-Alanine. 3-Aminopropanal + NAD+ + H2O <=> beta-Alanine + NADH + H+ (R00904, EC 1.2.1.3). Catalysed by aldehyde dehydrogenase (NAD+): EP13_02630, EP13_17940.
  8-Amino-7-(carboxyamino)nonanoate <=> Dethiobiotin. 8-Amino-7-(carboxyamino)nonanoate + ATP <=> Dethiobiotin + ADP + Orthophosphate (R12934, EC 6.3.3.3). Catalysed by dethiobiotin synthetase: EP13_07060.
  UDP-N-acetyl-2-amino-2-deoxy-D-glucuronate <=> UDP-2-acetamido-2-deoxy-alpha-D-ribo-hex-3-uluronate. UDP-N-acetyl-2-amino-2-deoxy-D-glucuronate + NAD+ <=> UDP-2-acetamido-2-deoxy-alpha-D-ribo-hex-3-uluronate + NADH + H+ (R10140, EC 1.1.1.335). Catalysed by UDP-N-acetyl-2-amino-2-deoxyglucuronate dehydrogenase: EP13_13975.
  Decaprenol phosphate + UDP-N-acetyl-D-glucosamine <=> GlcNAc-pyrophosphoryldecaprenol. UDP-N-acetyl-D-glucosamine + Decaprenol phosphate <=> UMP + GlcNAc-pyrophosphoryldecaprenol (R12075, EC 2.7.8.35). Catalysed by UDP-GlcNAc:undecaprenyl-phosphate/decaprenyl-phosphate GlcNAc-1-phosphate transferase: EP13_04645.
  1D-myo-Inositol 3-phosphate <=> myo-Inositol. 1D-myo-Inositol 3-phosphate + H2O <=> myo-Inositol + Orthophosphate (R01187, EC 3.1.3.25). Catalysed by myo-inositol-1(or 4)-monophosphatase: EP13_13030.
  N4-Acetylaminobutanal <=> 4-Acetamidobutanoate. N4-Acetylaminobutanal + NAD+ + H2O <=> 4-Acetamidobutanoate + NADH + H+ (R05050, EC 1.2.1.3). Catalysed by aldehyde dehydrogenase (NAD+): EP13_02630, EP13_17940.
  6-Phospho-D-gluconate <=> 2-Dehydro-3-deoxy-6-phospho-D-gluconate. 6-Phospho-D-gluconate <=> 2-Dehydro-3-deoxy-6-phospho-D-gluconate + H2O (R02036, EC 4.2.1.12). Catalysed by phosphogluconate dehydratase: EP13_11495.
  (S)-Malate <=> Pyruvate + CO2. (S)-Malate + NADP+ <=> Pyruvate + CO2 + NADPH + H+ (R00216, EC 1.1.1.40). Catalysed by malate dehydrogenase (oxaloacetate-decarboxylating)(NADP+): EP13_16995.
  sn-Glycerol 3-phosphate <=> 1-Acyl-sn-glycerol 3-phosphate. sn-Glycerol 3-phosphate + Acyl-CoA <=> 1-Acyl-sn-glycerol 3-phosphate + CoA (R00851, EC 2.3.1.15). Catalysed by glycerol-3-phosphate O-acyltransferase: EP13_18875.
  1-Acyl-sn-glycerol 3-phosphate <=> Phosphatidate. Phosphatidate + CoA <=> 1-Acyl-sn-glycerol 3-phosphate + Acyl-CoA (R02241, EC 2.3.1.51). Catalysed by 1-acyl-sn-glycerol-3-phosphate acyltransferase: EP13_15285; TAG lipase / steryl ester hydrolase / phospholipase A2 / LPA acyltransferase: EP13_12110.
  1,2-Diacyl-sn-glycerol <=> Triacylglycerol. Triacylglycerol + CoA <=> 1,2-Diacyl-sn-glycerol + Acyl-CoA (R02251, EC 2.3.1.20). Catalysed by wax synthase / diacylglycerol O-acyltransferase: EP13_12095.
  2,5-Dioxopentanoate <=> 2-Oxoglutarate. 2,5-Dioxopentanoate + NADP+ + H2O <=> 2-Oxoglutarate + NADPH + H+ (R00264, EC 1.2.1.3). Catalysed by aldehyde dehydrogenase (NAD+): EP13_02630, EP13_17940.
  (S)-1-Pyrroline-5-carboxylate <=> L-Proline. L-Proline + NAD+ <=> (S)-1-Pyrroline-5-carboxylate + NADH + H+ (R01248, EC 1.5.1.2). Catalysed by pyrroline-5-carboxylate reductase: EP13_14665.
  3-(Methylthio)propanoyl-CoA <=> 3-(Methylthio)acryloyl-CoA. 3-(Methylthio)propanoyl-CoA + Acceptor <=> 3-(Methylthio)acryloyl-CoA + Reduced acceptor (R11130, EC 1.3.99.41). Catalysed by 3-(methylsulfanyl)propanoyl-CoA dehydrogenase: EP13_03345, EP13_08590.
  1,6-Anhydro-N-acetyl-beta-muramate <=> N-Acetylmuramic acid 6-phosphate. ATP + 1,6-Anhydro-N-acetyl-beta-muramate + H2O <=> ADP + N-Acetylmuramic acid 6-phosphate (R12755, EC 2.7.1.170). Catalysed by anhydro-N-acetylmuramic acid kinase: EP13_15120.
  Prephenate <=> 3-(4-Hydroxyphenyl)pyruvate. Prephenate + NAD+ <=> 3-(4-Hydroxyphenyl)pyruvate + CO2 + NADH + H+ (R01728, EC 1.3.1.12). Catalysed by chorismate mutase / prephenate dehydrogenase: tyrA.
  alpha-D-Glucose 6-phosphate <=> D-Glucose 1-phosphate. D-Glucose 1-phosphate <=> alpha-D-Glucose 6-phosphate (R00959, EC 5.4.2.2). Catalysed by phosphoglucomutase: EP13_07760.
  Pectin <=> Pectate. Pectin + n H2O <=> n Methanol + Pectate (R02362, EC 3.1.1.11). Catalysed by pectinesterase: EP13_11675.
  L-Ornithine <=> D-Ornithine (R00672, EC 5.1.1.10). Catalysed by amino-acid racemase: EP13_18780.
  L-Arogenate <=> L-Phenylalanine. L-Arogenate <=> L-Phenylalanine + H2O + CO2 (R00691, EC 4.2.1.51). Catalysed by chorismate mutase / prephenate dehydratase: pheA.
  Hexadecanoic acid <=> Palmitoyl-CoA. ATP + Hexadecanoic acid + CoA <=> AMP + Palmitoyl-CoA + Diphosphate (R01280, EC 6.2.1.3). Catalysed by long-chain-fatty-acid---CoA ligase: EP13_03575, EP13_11270, EP13_12180.
  D-Ribose 5-phosphate <=> 5-Phospho-alpha-D-ribose 1-diphosphate. ATP + D-Ribose 5-phosphate <=> AMP + 5-Phospho-alpha-D-ribose 1-diphosphate (R01049, EC 2.7.6.1). Catalysed by ribose-phosphate pyrophosphokinase: EP13_07655.
  2-Oxoadipate <=> Glutaryl-CoA. 2-Oxoadipate + CoA + NAD+ <=> Glutaryl-CoA + CO2 + NADH + H+ (R01933, EC 1.2.1.-). Catalysed by dihydrolipoyl dehydrogenase: EP13_14295; 2-oxoglutarate dehydrogenase E2 component (dihydrolipoamide succinyltransferase): EP13_09570.
  Malonyl-[acyl-carrier protein] + Hexadecanoyl-[acp] <=> 3-Oxostearoyl-[acp]. Hexadecanoyl-[acp] + Malonyl-[acyl-carrier protein] <=> 3-Oxostearoyl-[acp] + Acyl-carrier protein + CO2 (R07762, EC 2.3.1.179, 2.3.1.41). Catalysed by 3-oxoacyl-[acyl-carrier-protein] synthase I: EP13_12000; 3-oxoacyl-[acyl-carrier-protein] synthase II: EP13_08565.
  3-Oxostearoyl-[acp] <=> (3R)-3-Hydroxyoctadecanoyl-[acyl-carrier protein]. 3-Oxostearoyl-[acp] + NADPH + H+ <=> (3R)-3-Hydroxyoctadecanoyl-[acyl-carrier protein] + NADP+ (R07763, EC 1.1.1.100). Catalysed by 3-oxoacyl-[acyl-carrier protein] reductase: EP13_05105, fabG, EP13_13590, EP13_15655.
  (3R)-3-Hydroxyoctadecanoyl-[acyl-carrier protein] <=> (2E)-Octadecenoyl-[acp]. (3R)-3-Hydroxyoctadecanoyl-[acyl-carrier protein] <=> (2E)-Octadecenoyl-[acp] + H2O (R07764, EC 2.3.1.-, 4.2.1.-). Catalysed by 3-hydroxyacyl-[acyl-carrier-protein] dehydratase: EP13_04825.
  Retinol <=> Retinal. Retinol + NAD+ <=> Retinal + NADH + H+ (R02124, EC 1.1.1.1). Catalysed by S-(hydroxymethyl)glutathione dehydrogenase / alcohol dehydrogenase: EP13_14770.
  CoA <=> Acyl-carrier protein. CoA + Apo-[acyl-carrier protein] <=> Adenosine 3',5'-bisphosphate + Acyl-carrier protein (R01625, EC 2.7.8.7). Catalysed by holo-[acyl-carrier protein] synthase: EP13_03695.
  Acyl-carrier protein <=> Pantetheine 4'-phosphate. Acyl-carrier protein + H2O <=> Pantetheine 4'-phosphate + Apo-[acyl-carrier protein] (R01623, EC 3.1.4.14). Catalysed by acyl carrier protein phosphodiesterase: EP13_11935.
